Cardiolipin Biosynthesis CL(20:5(5Z,8Z,11Z,14Z,17Z)/22:5(7Z,10Z,13Z,16Z,19Z)/20:5(5Z,8Z,11Z,14Z,17Z)/20:2(11Z,14Z)) (SMP0255122)

Organism: Homo sapiens
Category: Metabolite Pathway / Metabolic

Description:
Cardiolipin (CL) is an important component of the inner mitochondrial membrane where it constitutes about 20% of the total lipid composition. It is essential for the optimal function of numerous enzymes that are involved in mitochondrial energy metabolism (Wikipedia). Cardiolipin biosynthesis occurs mainly in the mitochondria, but there also exists an alternative synthesis route for CDP-diacylglycerol that takes place in the endoplasmic reticulum. This second route may supplement this pathway. All membrane-localized enzymes are coloured dark green in the image. First, dihydroxyacetone phosphate (or glycerone phosphate) from glycolysis is used by the cytosolic enzyme glycerol-3-phosphate dehydrogenase [NAD(+)] to synthesize sn-glycerol 3-phosphate. Second, the mitochondrial outer membrane enzyme glycerol-3-phosphate acyltransferase esterifies an acyl-group to the sn-1 position of sn-glycerol 3-phosphate to form 1-acyl-sn-glycerol 3-phosphate (lysophosphatidic acid or LPA). Third, the enzyme 1-acyl-sn-glycerol-3-phosphate acyltransferase converts LPA into phosphatidic acid (PA or 1,2-diacyl-sn-glycerol 3-phosphate) by esterifying an acyl-group to the sn-2 position of the glycerol backbone. PA is then transferred to the inner mitochondrial membrane to continue cardiolipin synthesis. Fourth, magnesium-dependent phosphatidate cytidylyltransferase catalyzes the conversion of PA into CDP-diacylglycerol. Fifth, CDP-diacylglycerol--glycerol-3-phosphate 3-phosphatidyltransferase synthesizes phosphatidylglycerophosphate (PGP). Sixth, phosphatidylglycerophosphatase and protein-tyrosine phosphatase dephosphorylates PGP to form phosphatidylglycerol (PG). Last, cardiolipin synthase catalyzes the synthesis of cardiolipin by transferring a phosphatidyl group from a second CDP-diacylglycerol to PG. It requires a divalent metal cation cofactor.

Reactions among these elements:
1. Dihydroxyacetone phosphate + NADH => Glycerol 3-phosphate + NAD; enzyme: Glycerol-3-phosphate dehydrogenase [NAD(+)], cytoplasmic (GPD1)
2. Eicosapentaenoyl-CoA + Glycerol 3-phosphate => Coenzyme A + LysoPA(20:5(5Z,8Z,11Z,14Z,17Z)/0:0); enzyme: Glycerol-3-phosphate acyltransferase (GPAM)
3. LysoPA(20:5(5Z,8Z,11Z,14Z,17Z)/0:0) + Clupanodonoyl-CoA => Coenzyme A + PA(20:5(5Z,8Z,11Z,14Z,17Z)/22:5(7Z,10Z,13Z,16Z,19Z)); enzyme: 1-Acyl-sn-glycerol-3-phosphate acyltransferase epsilon

Proteins:
Glycerol-3-phosphate dehydrogenase [NAD(+)], cytoplasmic (GPD1, P21695); 1-Acyl-sn-glycerol-3-phosphate acyltransferase epsilon (AGPAT5, Q9NUQ2); Phosphatidate cytidylyltransferase 2 (CDS2, O95674); CDP-diacylglycerol--glycerol-3-phosphate 3-phosphatidyltransferase, mitochondrial (PGS1, Q32NB8); Phosphatidylglycerophosphatase and protein-tyrosine phosphatase 1 (PTPMT1, Q8WUK0); Cardiolipin synthase (CRLS1, Q9UJA2); Glycerol-3-phosphate acyltransferase

Genes in the diagram:
GPAM

Metabolites:
Clupanodonoyl-CoA; Coenzyme A; Cytidine monophosphate; Cytidine triphosphate; Dihydroxyacetone phosphate; Eicosapentaenoyl-CoA; Glycerol 3-phosphate; Hydrogen Ion; LysoPA(20:5(5Z,8Z,11Z,14Z,17Z)/0:0); NAD; NADH; PA(20:5(5Z,8Z,11Z,14Z,17Z)/22:5(7Z,10Z,13Z,16Z,19Z)); PG(16:0/16:0); Phosphate; Pyrophosphate; Water

References:
PMID 16678169, PMID 21173190, PMID 22409430, PMID 18238778, PMID 24549054, PMID 7772607, PMID 14702039, PMID 17974005